iJL208 with inactive CHTNDAe (jclachance/iJL208): Reactions with no subsystem
Organism: an organism or community that the file does not name
10 reactions and 2 genes.

reaction | equation | compartment | EC | gene rule | PMID
MAN1PT2: Mannose-1-phosphate guanylyltransferase (GDP) | GTP + H+ + D-Mannose 1-phosphate → GDP-D-mannose + Phosphate | cytosol | 2.7.7.22 | Mfl278 | -
PFK_2: Phosphofructokinase tagatose | ATP + D-Tagatose 6-phosphate ⇌ ADP + H+ + D-Tagatose 1,6-biphosphate | cytosol | 2.7.1.11, 2.7.1.144, 2.7.1.56 | - | -
PFK_3: Phosphofructokinase Sedoheptulose | ATP + Sedoheptulose 7-phosphate ⇌ ADP + H+ + Sedoheptulose 1,7-bisphosphate | cytosol | 2.7.1, 2.7.1.11 | - | -
BIOMASS_step1_c: Biomass objective function | 0.501149 L-Alanyl-tRNA(Ala) + 0.10969 L-Arginyl-tRNA(Arg) + 0.237151 L-Asparaginyl-tRNA(Asn) + 0.215942 L-Aspartyl-tRNA(Asp) + 0.264309 ATP + 0.100758 CTP + 0.0225456 L-Cysteinyl-tRNA(Cys) + 0.0181164 dATP + 0.00726675 dCTP + 0.00638056 dGTP + 0.018655 dTTP + 0.286069 L-Glutamyl-tRNA(Glu) + 0.524201 Glycyl-tRNA(Gly) + 0.116568 GTP + 0.0462917 L-Histidyl-tRNA(His) + 0.349182 L-Isoleucyl-tRNA(Ile) + 0.33252 L-Leucyl-tRNA(Leu) + 0.373455 L-Lysine-tRNA (Lys) + 0.0884883 L-Methionyl-tRNA (Met) + 0.11983 L-Phenylalanyl-tRNA(Phe) + 0.137718 L-Prolyl-tRNA(Pro) + 0.303266 L-Seryl-tRNA(Ser) + 0.266496 L-Threonyl-tRNA(Thr) + 0.0167442 L-Tryptophanyl-tRNA(Trp) + 0.0821225 L-Tyrosyl-tRNA(Tyr) + 0.211314 UTP + 0.331687 L-Valyl-tRNA(Val) → 0.692949 Diphosphate + 0.501149 tRNA(Ala) + 0.10969 tRNA(Arg) + 0.237151 tRNA(Asn) + 0.215942 tRNA(Asp) + 0.0225456 tRNA(Cys) + 0.286069 tRNA (Glu) + 0.524201 tRNA(Gly) + 0.0462917 tRNA(His) + 0.349182 tRNA(Ile) + 0.33252 tRNA(Leu) + 0.373455 tRNA(Lys) + 0.0884883 tRNA(Met) + 0.11983 tRNA(Phe) + 0.137718 tRNA(Pro) + 0.303266 tRNA(Ser) + 0.266496 tRNA(Thr) + 0.0167442 tRNA(Trp) + 0.0821225 tRNA(Tyr) + 0.331687 tRNA(Val) | cytosol | - | - | - Closed in the default model.
BIOMASS_step2_c: Biomass objective function | 0.501149 L-Alanyl-tRNA(Ala) + 0.10969 L-Arginyl-tRNA(Arg) + 0.237151 L-Asparaginyl-tRNA(Asn) + 0.215942 L-Aspartyl-tRNA(Asp) + 5.26431 ATP + 0.022683 Calcium + 0.0256421 Chloride + 0.0154258 Co2+ + 0.100758 CTP + 0.0225456 L-Cysteinyl-tRNA(Cys) + 0.0181164 dATP + 0.00726675 dCTP + 0.00638056 dGTP + 0.018655 dTTP + 0.286069 L-Glutamyl-tRNA(Glu) + 0.524201 Glycyl-tRNA(Gly) + 0.116568 GTP + 5 H2O + 0.0462917 L-Histidyl-tRNA(His) + 0.349182 L-Isoleucyl-tRNA(Ile) + 0.0232514 potassium + 0.33252 L-Leucyl-tRNA(Leu) + 0.373455 L-Lysine-tRNA (Lys) + 0.0884883 L-Methionyl-tRNA (Met) + 0.0374035 magnesium + 0.0165476 Mn2+ + 0.00568403 Molybdate + 0.0395433 Sodium + 0.01 NAD+ + 0.01 NADH + 0.01 NADP+ + 0.01 NADPH + 0.0503974 Ammonium + 0.0154888 Nickel + 0.11983 L-Phenylalanyl-tRNA(Phe) + 0.137718 L-Prolyl-tRNA(Pro) + 0.303266 L-Seryl-tRNA(Ser) + 0.266496 L-Threonyl-tRNA(Thr) + 0.0167442 L-Tryptophanyl-tRNA(Trp) + 0.0821225 L-Tyrosyl-tRNA(Tyr) + 0.211314 UTP + 0.331687 L-Valyl-tRNA(Val) + 0.0138986 Zinc → 5 ADP + 5 H+ + 5 Phosphate + 0.0504187 Diphosphate + 0.501149 tRNA(Ala) + 0.10969 tRNA(Arg) + 0.237151 tRNA(Asn) + 0.215942 tRNA(Asp) + 0.0225456 tRNA(Cys) + 0.286069 tRNA (Glu) + 0.524201 tRNA(Gly) + 0.0462917 tRNA(His) + 0.349182 tRNA(Ile) + 0.33252 tRNA(Leu) + 0.373455 tRNA(Lys) + 0.0884883 tRNA(Met) + 0.11983 tRNA(Phe) + 0.137718 tRNA(Pro) + 0.303266 tRNA(Ser) + 0.266496 tRNA(Thr) + 0.0167442 tRNA(Trp) + 0.0821225 tRNA(Tyr) + 0.331687 tRNA(Val) | cytosol | - | - | -
G6PDH2r: Glucose 6-phosphate dehydrogenase | D-Glucose 6-phosphate + NADP+ ⇌ 6-phospho-D-glucono-1,5-lactone + H+ + NADPH | cytosol | 1.1.1.363, 1.1.1.49 | - | -
GND: Phosphogluconate dehydrogenase | 6-Phospho-D-gluconate + NADP+ ⇌ CO2 + NADPH + D-Ribulose 5-phosphate | cytosol | 1.1.1.351, 1.1.1.44 | - | -
TALA: Transaldolase | Glyceraldehyde 3-phosphate + Sedoheptulose 7-phosphate ⇌ D-Erythrose 4-phosphate + D-Fructose 6-phosphate | cytosol | 2.2.1.2 | - | -
NOX2: NADH oxidase H2O forming | 2 H+ + 2 NADH + O2 ⇌ 2 H2O + 2 NAD+ | cytosol | - | nox | -
BIOMASS_step3_c: Biomass objective function | 0.00856101 Capsular polysaccharide Mesoplasma florum [extracellular space] + 0.0056129 Adenosine [cytosol] + 0.501149 L-Alanyl-tRNA(Ala) [cytosol] + 0.00375521 S-Adenosyl-L-methionine [cytosol] + 0.10969 L-Arginyl-tRNA(Arg) [cytosol] + 0.237151 L-Asparaginyl-tRNA(Asn) [cytosol] + 0.215942 L-Aspartyl-tRNA(Asp) [cytosol] + 23.5016 ATP [cytosol] + 0.022683 Calcium [cytosol] + 0.00823566 Choline phosphate [cytosol] + 0.0256421 Chloride [cytosol] + 0.0154258 Co2+ [cytosol] + 0.100758 CTP [cytosol] + 0.0225456 L-Cysteinyl-tRNA(Cys) [cytosol] + 0.00616734 Cytidine [cytosol] + 0.0181164 dATP [cytosol] + 0.00726675 dCTP [cytosol] + 0.00638056 dGTP [cytosol] + 0.018655 dTTP [cytosol] + 0.286069 L-Glutamyl-tRNA(Glu) [cytosol] + 0.524201 Glycyl-tRNA(Gly) [cytosol] + 0.116568 GTP [cytosol] + 23.5016 H2O [cytosol] + 0.0462917 L-Histidyl-tRNA(His) [cytosol] + 0.349182 L-Isoleucyl-tRNA(Ile) [cytosol] + 0.0232514 potassium [cytosol] + 0.33252 L-Leucyl-tRNA(Leu) [cytosol] + 0.373455 L-Lysine-tRNA (Lys) [cytosol] + 0.0884883 L-Methionyl-tRNA (Met) [cytosol] + 0.0374035 magnesium [cytosol] + 0.00329363 5,10-Methylenetetrahydrofolate [cytosol] + 0.0165476 Mn2+ [cytosol] + 0.00568403 Molybdate [cytosol] + 0.0395433 Sodium [cytosol] + 0.01 NAD+ [cytosol] + 0.01 NADH [cytosol] + 0.01 NADP+ [cytosol] + 0.01 NADPH [cytosol] + 0.0503974 Ammonium [cytosol] + 0.0154888 Nickel [cytosol] + 0.0579008 Phosphatidylcholine [cytosol] + 0.0534442 Phosphatidylglycerophosphate [cytosol] + 0.11983 L-Phenylalanyl-tRNA(Phe) [cytosol] + 0.137718 L-Prolyl-tRNA(Pro) [cytosol] + 0.0579071 Phosphatidylserine [cytosol] + 0.0166357 Putrescine [cytosol] + 0.04678 Sulfur [cytosol] + 0.303266 L-Seryl-tRNA(Ser) [cytosol] + 0.0930594 Sphingomyelin betaine [cytosol] + 0.0101167 Spermidine [cytosol] + 0.266496 L-Threonyl-tRNA(Thr) [cytosol] + 0.0167442 L-Tryptophanyl-tRNA(Trp) [cytosol] + 0.0821225 L-Tyrosyl-tRNA(Tyr) [cytosol] + 0.211314 UTP [cytosol] + 0.331687 L-Valyl-tRNA(Val) [cytosol] + 0.0138986 Zinc [cytosol] → 23.5016 ADP [cytosol] + 23.5016 H+ [cytosol] + 23.5016 Phosphate [cytosol] + 0.0504187 Diphosphate [cytosol] + 0.501149 tRNA(Ala) [cytosol] + 0.10969 tRNA(Arg) [cytosol] + 0.237151 tRNA(Asn) [cytosol] + 0.215942 tRNA(Asp) [cytosol] + 0.0225456 tRNA(Cys) [cytosol] + 0.286069 tRNA (Glu) [cytosol] + 0.524201 tRNA(Gly) [cytosol] + 0.0462917 tRNA(His) [cytosol] + 0.349182 tRNA(Ile) [cytosol] + 0.33252 tRNA(Leu) [cytosol] + 0.373455 tRNA(Lys) [cytosol] + 0.0884883 tRNA(Met) [cytosol] + 0.11983 tRNA(Phe) [cytosol] + 0.137718 tRNA(Pro) [cytosol] + 0.303266 tRNA(Ser) [cytosol] + 0.266496 tRNA(Thr) [cytosol] + 0.0167442 tRNA(Trp) [cytosol] + 0.0821225 tRNA(Tyr) [cytosol] + 0.331687 tRNA(Val) [cytosol] | several | - | - | -